filtered-Reactions.tbl (DriesClose/Validation-PaRMMoSaHN): cyclopropane fatty acid (CFA) biosynthesis
Organism: an organism or community that the file does not name
5 reactions and 1 gene.

- S-Adenosyl-L-methionine + Phospholipid olefinic fatty acid => H+ + S-Adenosyl-homocysteine + Phospholipid cyclopropane fatty acid in the cytosol. S-Adenosyl-L-methionine:unsaturated-phospholipid methyltransferase (cyclizing) (EC 2.1.1.79), encoded by KDHFCO_11185. KEGG R03411; MetaNetX MNXR108154.
- 2 S-Adenosyl-L-methionine + phosphatidylethanolamine dihexadec-9enoyl => 3 H+ + 2 S-Adenosyl-homocysteine + cyclopropane phosphatidylethanolamine dihexadec-9,10-cyclo-anoyl in the cytosol. cyclopropane fatty acid synthase (Phosphatidylethanolamine, n-C16:0) (EC 2.1.1.79), encoded by KDHFCO_11185.
- 2 S-Adenosyl-L-methionine + Phosphatidylglycerol dihexadec-9-enoyl => 2 H+ + 2 S-Adenosyl-homocysteine + cyclopropane phosphatidylglycerol dihexadec-9,10-cyclo-anoyl in the cytosol. cyclopropane fatty acid synthase (Phosphatidylglycerol, n-C16:0) (EC 2.1.1.79), encoded by KDHFCO_11185.
- 2 S-Adenosyl-L-methionine + phosphatidylethanolamine dioctadec-11-enoyl => 3 H+ + 2 S-Adenosyl-homocysteine + cyclopropane phosphatidylethanolamine dioctadec-11,12-cyclo-anoyl in the cytosol. cyclopropane fatty acid synthase (Phosphatidylethanolamine, n-C18:0) (EC 2.1.1.79), encoded by KDHFCO_11185.
- 2 S-Adenosyl-L-methionine + Phosphatidylglycerol dioctadec-11-enoyl => 2 H+ + 2 S-Adenosyl-homocysteine + cyclopropane phosphatidylglycerol dioctadec-11,12-cyclo-anoyl in the cytosol. cyclopropane fatty acid synthase (Phosphatidylglycerol, n-C18:0) (EC 2.1.1.79), encoded by KDHFCO_11185.